Thiamine metabolism in an organism or community that the file does not name
Subsystem of SRR9222247.asm1 (Gibbons-Lab/2021_microbiome_course_data), a genome-scale metabolic model of an organism or community that the file does not name. It holds 3 reactions and 1 gene.
The model file names no subsystems; reactions are grouped by the subsystem or pathway that their identifiers have in BiGG, VMH, KEGG or MetaCyc, so a group may be only a fragment of its pathway.

1. Thiamin phosphatase (THMP), EC 3.1.3.2
   H2O + Thiamin monophosphate -> Phosphate + Thiamin  (cytosol)

2. Thiamine diphosphokinase (TMDPK), EC 2.7.6.2
   ATP + Thiamin -> AMP + H+ + Thiamine diphosphate  (cytosol)
   Genes: k79_78_7

3. Thiaminase (TMN), EC 3.5.99.2
   H2O + Thiamin -> 4-Amino-5-hydroxymethyl-2-methylpyrimidine + 4-Methyl-5-(2-hydroxyethyl)-thiazole + H+  (cytosol)